Membrane Lipid Metabolism in Escherichia coli str. K-12 substr. MG1655
Subsystem of iML1515_duplicated-2 (brsynth/PINN-v2), a genome-scale metabolic model of Escherichia coli str. K-12 substr. MG1655. It holds 80 reactions and 17 genes.
The model file names no subsystems; reactions are grouped by the subsystem or pathway that their identifiers have in BiGG, VMH, KEGG or MetaCyc, so a group may be only a fragment of its pathway.

reaction | equation | compartment | EC | gene rule | PMID
ECOAH6_for: 3-hydroxyacyl-CoA dehydratase (3-hydroxytetradecanoyl-CoA) | (S)-3-Hydroxytetradecanoyl-CoA -> H2O + Trans-Tetradec-2-enoyl-CoA | cytosol | 4.2.1.17, 4.2.1.74 | fadJ or fadB | -
ECOAH6_rev: 3-hydroxyacyl-CoA dehydratase (3-hydroxytetradecanoyl-CoA) | H2O + Trans-Tetradec-2-enoyl-CoA -> (S)-3-Hydroxytetradecanoyl-CoA | cytosol | 4.2.1.17, 4.2.1.74 | - | -
HACD6_rev: 3-hydroxyacyl-CoA dehydrogenase (3-oxotetradecanoyl-CoA) | (S)-3-Hydroxytetradecanoyl-CoA + Nicotinamide adenine dinucleotide -> 3-Oxotetradecanoyl-CoA + H+ + Nicotinamide adenine dinucleotide - reduced | cytosol | 1.1.1.211, 1.1.1.35 | - | -
HACD6_for: 3-hydroxyacyl-CoA dehydrogenase (3-oxotetradecanoyl-CoA) | 3-Oxotetradecanoyl-CoA + H+ + Nicotinamide adenine dinucleotide - reduced -> (S)-3-Hydroxytetradecanoyl-CoA + Nicotinamide adenine dinucleotide | cytosol | 1.1.1.35, 1.1.1.211 | fadB or fadJ | -
ACACT6r_rev: Acetyl-CoA C-acyltransferase (dodecanoyl-CoA) (r) | 3-Oxotetradecanoyl-CoA + Coenzyme A -> Acetyl-CoA + Dodecanoyl-CoA (n-C12:0CoA) | cytosol | 2.3.1.16, 2.3.1.9 | - | -
ACCOAC: Acetyl-CoA carboxylase | Acetyl-CoA + ATP + Bicarbonate -> ADP + H+ + Malonyl CoA + Phosphate | cytosol | 6.4.1.2 | accD and accB and accC and accA | -
MCOATA_for: Malonyl-CoA-ACP transacylase | Acyl carrier protein + Malonyl CoA -> Coenzyme A + Malonyl-[acyl-carrier protein] | cytosol | 2.3.1.85, 2.3.1.86, 2.3.1.0, 2.3.1.39, 2.3.1.- | acpP and fabD | -
KAS14: Beta-ketoacyl-ACP synthase | Acetyl-ACP + H+ + Malonyl-[acyl-carrier protein] -> Acyl carrier protein + Acetoacetyl-ACP + CO2 | cytosol | 2.3.1.180, 2.3.1.85, 2.3.1.86, 2.3.1.179, 2.3.1.-, 2.3.1.41 | fabB or fabF | -
ACOATA_for: Acetyl-CoA ACP transacylase | Acyl carrier protein + Acetyl-CoA -> Acetyl-ACP + Coenzyme A | cytosol | 2.3.1.180, 2.3.1.85, 2.3.1.86, 2.3.1.179, 2.3.1.-, 2.3.1.38, 2.3.1.41 | acpP and fabH | -
ACOATA_rev: Acetyl-CoA ACP transacylase | Acetyl-ACP + Coenzyme A -> Acyl carrier protein + Acetyl-CoA | cytosol | 2.3.1.-, 2.3.1.179, 2.3.1.180 | - | -
ACACT7r_for: Acetyl-CoA C-acyltransferase (tetradecanoyl-CoA) (r) | Acetyl-CoA + Tetradecanoyl-CoA (n-C14:0CoA) -> 3-Oxohexadecanoyl-CoA + Coenzyme A | cytosol | 2.3.1.9, 2.3.1.16, 2.3.1.155 | fadI or fadA | -
HACD7_for: 3-hydroxyacyl-CoA dehydrogenase (3-oxohexadecanoyl-CoA) | 3-Oxohexadecanoyl-CoA + H+ + Nicotinamide adenine dinucleotide - reduced -> (S)-3-Hydroxyhexadecanoyl-CoA + Nicotinamide adenine dinucleotide | cytosol | 1.1.1.35, 1.1.1.211 | fadJ or fadB | -
ECOAH7_for: 3-hydroxyacyl-CoA dehydratase (3-hydroxyhexadecanoyl-CoA) | (S)-3-Hydroxyhexadecanoyl-CoA -> H2O + Trans-Hexadec-2-enoyl-CoA | cytosol | 4.2.1.17, 4.2.1.74 | fadJ or fadB | -
ECOAH7_rev: 3-hydroxyacyl-CoA dehydratase (3-hydroxyhexadecanoyl-CoA) | H2O + Trans-Hexadec-2-enoyl-CoA -> (S)-3-Hydroxyhexadecanoyl-CoA | cytosol | 4.2.1.17, 4.2.1.74 | - | -
HACD7_rev: 3-hydroxyacyl-CoA dehydrogenase (3-oxohexadecanoyl-CoA) | (S)-3-Hydroxyhexadecanoyl-CoA + Nicotinamide adenine dinucleotide -> 3-Oxohexadecanoyl-CoA + H+ + Nicotinamide adenine dinucleotide - reduced | cytosol | 1.1.1.211, 1.1.1.35 | - | -
ACACT7r_rev: Acetyl-CoA C-acyltransferase (tetradecanoyl-CoA) (r) | 3-Oxohexadecanoyl-CoA + Coenzyme A -> Acetyl-CoA + Tetradecanoyl-CoA (n-C14:0CoA) | cytosol | 2.3.1.155, 2.3.1.16, 2.3.1.9 | - | -
ACACT2r_for: Acetyl-CoA C-acyltransferase (butanoyl-CoA) (r) | Acetyl-CoA + Butanoyl-CoA -> 3-Oxohexanoyl-CoA + Coenzyme A | cytosol | 2.3.1.9, 2.3.1.16 | fadI or fadA | -
HACD2_for: 3-hydroxyacyl-CoA dehydrogenase (3-oxohexanoyl-CoA) | 3-Oxohexanoyl-CoA + H+ + Nicotinamide adenine dinucleotide - reduced -> (S)-3-Hydroxyhexanoyl-CoA + Nicotinamide adenine dinucleotide | cytosol | 1.1.1.35, 1.1.1.211 | fadB or fadJ | -
ECOAH2_for: 3-hydroxyacyl-CoA dehydratase (3-hydroxyhexanoyl-CoA) | (S)-3-Hydroxyhexanoyl-CoA -> H2O + Trans-Hex-2-enoyl-CoA | cytosol | 4.2.1.17, 4.2.1.74 | fadJ or fadB | -
ECOAH2_rev: 3-hydroxyacyl-CoA dehydratase (3-hydroxyhexanoyl-CoA) | H2O + Trans-Hex-2-enoyl-CoA -> (S)-3-Hydroxyhexanoyl-CoA | cytosol | 4.2.1.17, 4.2.1.74 | - | -
HACD2_rev: 3-hydroxyacyl-CoA dehydrogenase (3-oxohexanoyl-CoA) | (S)-3-Hydroxyhexanoyl-CoA + Nicotinamide adenine dinucleotide -> 3-Oxohexanoyl-CoA + H+ + Nicotinamide adenine dinucleotide - reduced | cytosol | 1.1.1.211, 1.1.1.35 | - | -
ACACT2r_rev: Acetyl-CoA C-acyltransferase (butanoyl-CoA) (r) | 3-Oxohexanoyl-CoA + Coenzyme A -> Acetyl-CoA + Butanoyl-CoA | cytosol | 2.3.1.16, 2.3.1.9 | - | -
ACACT3r_for: Acetyl-CoA C-acyltransferase (hexanoyl-CoA) (r) | Acetyl-CoA + Hexanoyl-CoA (n-C6:0CoA) -> 3-Oxooctanoyl-CoA + Coenzyme A | cytosol | 2.3.1.9 | fadI or fadA | -
HACD3_for: 3-hydroxyacyl-CoA dehydrogenase (3-oxooctanoyl-CoA) | 3-Oxooctanoyl-CoA + H+ + Nicotinamide adenine dinucleotide - reduced -> (S)-3-Hydroxyoctanoyl-CoA + Nicotinamide adenine dinucleotide | cytosol | 1.1.1.35, 1.1.1.211 | fadB or fadJ | -
ECOAH3_for: 3-hydroxyacyl-CoA dehydratase (3-hydroxyoctanoyl-CoA) | (S)-3-Hydroxyoctanoyl-CoA -> H2O + Trans-Oct-2-enoyl-CoA | cytosol | 4.2.1.17, 4.2.1.74 | fadJ or fadB | -
ECOAH3_rev: 3-hydroxyacyl-CoA dehydratase (3-hydroxyoctanoyl-CoA) | H2O + Trans-Oct-2-enoyl-CoA -> (S)-3-Hydroxyoctanoyl-CoA | cytosol | 4.2.1.17, 4.2.1.74 | - | -
HACD3_rev: 3-hydroxyacyl-CoA dehydrogenase (3-oxooctanoyl-CoA) | (S)-3-Hydroxyoctanoyl-CoA + Nicotinamide adenine dinucleotide -> 3-Oxooctanoyl-CoA + H+ + Nicotinamide adenine dinucleotide - reduced | cytosol | 1.1.1.211, 1.1.1.35 | - | -
ACACT3r_rev: Acetyl-CoA C-acyltransferase (hexanoyl-CoA) (r) | 3-Oxooctanoyl-CoA + Coenzyme A -> Acetyl-CoA + Hexanoyl-CoA (n-C6:0CoA) | cytosol | 2.3.1.9 | - | -
ACACT4r_for: Acetyl-CoA C-acyltransferase (octanoyl-CoA) (r) | Acetyl-CoA + Octanoyl-CoA (n-C8:0CoA) -> 3-Oxodecanoyl-CoA + Coenzyme A | cytosol | 2.3.1.9, 2.3.1.16 | fadI or fadA | -
HACD4_for: 3-hydroxyacyl-CoA dehydrogenase (3-oxodecanoyl-CoA) | 3-Oxodecanoyl-CoA + H+ + Nicotinamide adenine dinucleotide - reduced -> (S)-3-Hydroxydecanoyl-CoA + Nicotinamide adenine dinucleotide | cytosol | 1.1.1.35, 1.1.1.211 | fadB or fadJ | -
ECOAH4_for: 3-hydroxyacyl-CoA dehydratase (3-hydroxydecanoyl-CoA) | (S)-3-Hydroxydecanoyl-CoA -> Trans-Dec-2-enoyl-CoA + H2O | cytosol | 4.2.1.17, 4.2.1.74 | fadJ or fadB | -
ECOAH4_rev: 3-hydroxyacyl-CoA dehydratase (3-hydroxydecanoyl-CoA) | Trans-Dec-2-enoyl-CoA + H2O -> (S)-3-Hydroxydecanoyl-CoA | cytosol | 4.2.1.17, 4.2.1.74 | - | -
HACD4_rev: 3-hydroxyacyl-CoA dehydrogenase (3-oxodecanoyl-CoA) | (S)-3-Hydroxydecanoyl-CoA + Nicotinamide adenine dinucleotide -> 3-Oxodecanoyl-CoA + H+ + Nicotinamide adenine dinucleotide - reduced | cytosol | 1.1.1.211, 1.1.1.35 | - | -
ACACT4r_rev: Acetyl-CoA C-acyltransferase (octanoyl-CoA) (r) | 3-Oxodecanoyl-CoA + Coenzyme A -> Acetyl-CoA + Octanoyl-CoA (n-C8:0CoA) | cytosol | 2.3.1.16, 2.3.1.9 | - | -
ACACT5r_for: Acetyl-CoA C-acyltransferase (decanoyl-CoA) (r) | Acetyl-CoA + Decanoyl-CoA (n-C10:0CoA) -> 3-Oxododecanoyl-CoA + Coenzyme A | cytosol | 2.3.1.9 | fadA or fadI | -
HACD5_for: 3-hydroxyacyl-CoA dehydrogenase (3-oxododecanoyl-CoA) | 3-Oxododecanoyl-CoA + H+ + Nicotinamide adenine dinucleotide - reduced -> (S)-3-Hydroxydodecanoyl-CoA + Nicotinamide adenine dinucleotide | cytosol | 1.1.1.35, 1.1.1.211 | fadB or fadJ | -
ECOAH5_for: 3-hydroxyacyl-CoA dehydratase (3-hydroxydodecanoyl-CoA) | (S)-3-Hydroxydodecanoyl-CoA -> Trans-Dodec-2-enoyl-CoA + H2O | cytosol | 4.2.1.17, 4.2.1.74 | fadJ or fadB | -
ECOAH5_rev: 3-hydroxyacyl-CoA dehydratase (3-hydroxydodecanoyl-CoA) | Trans-Dodec-2-enoyl-CoA + H2O -> (S)-3-Hydroxydodecanoyl-CoA | cytosol | 4.2.1.17, 4.2.1.74 | - | -
HACD5_rev: 3-hydroxyacyl-CoA dehydrogenase (3-oxododecanoyl-CoA) | (S)-3-Hydroxydodecanoyl-CoA + Nicotinamide adenine dinucleotide -> 3-Oxododecanoyl-CoA + H+ + Nicotinamide adenine dinucleotide - reduced | cytosol | 1.1.1.211, 1.1.1.35 | - | -
ACACT5r_rev: Acetyl-CoA C-acyltransferase (decanoyl-CoA) (r) | 3-Oxododecanoyl-CoA + Coenzyme A -> Acetyl-CoA + Decanoyl-CoA (n-C10:0CoA) | cytosol | 2.3.1.9 | - | -
ACACT6r_for: Acetyl-CoA C-acyltransferase (dodecanoyl-CoA) (r) | Acetyl-CoA + Dodecanoyl-CoA (n-C12:0CoA) -> 3-Oxotetradecanoyl-CoA + Coenzyme A | cytosol | 2.3.1.9, 2.3.1.16 | fadI or fadA | -
ACACT1r_for: Acetyl-CoA C-acetyltransferase | 2 Acetyl-CoA -> Acetoacetyl-CoA + Coenzyme A | cytosol | 2.3.1.9 | atoB or fadI or fadA | -
HACD1_for: 3-hydroxyacyl-CoA dehydrogenase (acetoacetyl-CoA) | Acetoacetyl-CoA + H+ + Nicotinamide adenine dinucleotide - reduced -> (S)-3-Hydroxybutanoyl-CoA + Nicotinamide adenine dinucleotide | cytosol | 1.1.1.35 | fadB or fadJ | -
ECOAH1_for: 3-hydroxyacyl-CoA dehydratase (3-hydroxybutanoyl-CoA) | (S)-3-Hydroxybutanoyl-CoA -> Crotonoyl-CoA + H2O | cytosol | 4.2.1.150, 4.2.1.17, 4.2.1.55 | fadJ or fadB | -
ACOAD1fr: Acyl-CoA dehydrogenase (butanoyl-CoA) | Crotonoyl-CoA + Flavin adenine dinucleotide reduced -> Butanoyl-CoA + Flavin adenine dinucleotide oxidized | cytosol | - | ydiO | -
ACOAD1f: Acyl-CoA dehydrogenase (butanoyl-CoA) | Butanoyl-CoA + Flavin adenine dinucleotide oxidized -> Crotonoyl-CoA + Flavin adenine dinucleotide reduced | cytosol | 1.3.99.3, 1.3.8.1, 1.3.99.-, 1.3.3.6, 1.3.8.7 | fadE | -
ECOAH1_rev: 3-hydroxyacyl-CoA dehydratase (3-hydroxybutanoyl-CoA) | Crotonoyl-CoA + H2O -> (S)-3-Hydroxybutanoyl-CoA | cytosol | 4.2.1.150, 4.2.1.17, 4.2.1.55 | - | -
HACD1_rev: 3-hydroxyacyl-CoA dehydrogenase (acetoacetyl-CoA) | (S)-3-Hydroxybutanoyl-CoA + Nicotinamide adenine dinucleotide -> Acetoacetyl-CoA + H+ + Nicotinamide adenine dinucleotide - reduced | cytosol | 1.1.1.35 | - | -
ACACT1r_rev: Acetyl-CoA C-acetyltransferase | Acetoacetyl-CoA + Coenzyme A -> 2 Acetyl-CoA | cytosol | 2.3.1.9 | - | -
KAS15: Beta-ketoacyl-ACP synthase (2) | Acetyl-CoA + H+ + Malonyl-[acyl-carrier protein] -> Acetoacetyl-ACP + CO2 + Coenzyme A | cytosol | 2.3.1.180 | fabH | -
ACOXT_for: Acetyl-CoA:oxalate CoA-transferase | Acetyl-CoA + Oxalate -> Acetate + Oxalyl-CoA | cytosol | - | yfdE | -
ACOXT_rev: Acetyl-CoA:oxalate CoA-transferase | Acetate + Oxalyl-CoA -> Acetyl-CoA + Oxalate | cytosol | - | - | -
ACACT8r_rev: Acetyl-CoA acyltransferase (hexadecanoyl-CoA), (r) | Acetyl-CoA + Palmitoyl-CoA (n-C16:0CoA) -> 3-Oxooctadecanoyl-CoA + Coenzyme A | cytosol | - | - | -
HACD8_for: 3-hydroxyacyl-CoA dehydrogenase (3-oxooctadecanoyl-CoA), peroxisomal | 3-Oxooctadecanoyl-CoA + H+ + Nicotinamide adenine dinucleotide - reduced -> (S)-3-Hydroxyoctadecanoyl-CoA + Nicotinamide adenine dinucleotide | cytosol | 1.1.1.35 | fadB or fadJ | -
ECOAH8_for: 3-hydroxyacyl-CoA dehydratase (3-hydroxyoctadecanoyl-CoA) | (S)-3-Hydroxyoctadecanoyl-CoA -> H2O + Trans-Octadec-2-enoyl-CoA | cytosol | 4.2.1.134, 4.2.1.17 | fadJ or fadB | -
ECOAH8_rev: 3-hydroxyacyl-CoA dehydratase (3-hydroxyoctadecanoyl-CoA) | H2O + Trans-Octadec-2-enoyl-CoA -> (S)-3-Hydroxyoctadecanoyl-CoA | cytosol | 4.2.1.134, 4.2.1.17 | - | -
HACD8_rev: 3-hydroxyacyl-CoA dehydrogenase (3-oxooctadecanoyl-CoA), peroxisomal | (S)-3-Hydroxyoctadecanoyl-CoA + Nicotinamide adenine dinucleotide -> 3-Oxooctadecanoyl-CoA + H+ + Nicotinamide adenine dinucleotide - reduced | cytosol | 1.1.1.35 | - | -
ACACT8r_for: Acetyl-CoA acyltransferase (hexadecanoyl-CoA), (r) | 3-Oxooctadecanoyl-CoA + Coenzyme A -> Acetyl-CoA + Palmitoyl-CoA (n-C16:0CoA) | cytosol | - | fadI or fadA | -
ACOAD7f_for: Acyl-CoA dehydrogenase (hexadecanoyl-CoA) | Flavin adenine dinucleotide oxidized + Palmitoyl-CoA (n-C16:0CoA) -> Flavin adenine dinucleotide reduced + Trans-Hexadec-2-enoyl-CoA | cytosol | 1.3.99.3, 1.3.8.9, 1.3.99.-, 1.3.3.6, 1.3.8.8, 1.3.8.7 | fadE | -
ACOAD7f_rev: Acyl-CoA dehydrogenase (hexadecanoyl-CoA) | Flavin adenine dinucleotide reduced + Trans-Hexadec-2-enoyl-CoA -> Flavin adenine dinucleotide oxidized + Palmitoyl-CoA (n-C16:0CoA) | cytosol | 1.3.3.6, 1.3.8.7, 1.3.8.8 | - | -
CTECOAI7_rev: 3-cis-2-trans-enoyl-CoA isomerase | Trans-Hexadec-2-enoyl-CoA -> Hexadecenoyl-CoA (n-C16:1CoA) | cytosol | 5.3.3.8 | - | -
CTECOAI7_for: 3-cis-2-trans-enoyl-CoA isomerase | Hexadecenoyl-CoA (n-C16:1CoA) -> Trans-Hexadec-2-enoyl-CoA | cytosol | 5.3.3.8 | fadB | -
ACOAD8f_rev: Acyl-CoA dehydrogenase (octadecanoyl-CoA) | Flavin adenine dinucleotide reduced + Trans-Octadec-2-enoyl-CoA -> Flavin adenine dinucleotide oxidized + Stearoyl-CoA (n-C18:0CoA) | cytosol | - | - | -
ACOAD8f_for: Acyl-CoA dehydrogenase (octadecanoyl-CoA) | Flavin adenine dinucleotide oxidized + Stearoyl-CoA (n-C18:0CoA) -> Flavin adenine dinucleotide reduced + Trans-Octadec-2-enoyl-CoA | cytosol | - | fadE | -
CTECOAI8_rev: 3-cis-2-trans-enoyl-CoA isomerase | Trans-Octadec-2-enoyl-CoA -> Octadecenoyl-CoA (n-C18:1CoA) | cytosol | 5.3.3.8 | - | -
CTECOAI8_for: 3-cis-2-trans-enoyl-CoA isomerase | Octadecenoyl-CoA (n-C18:1CoA) -> Trans-Octadec-2-enoyl-CoA | cytosol | 5.3.3.8 | fadB | -
ACOAD4f_for: Acyl-CoA dehydrogenase (decanoyl-CoA) | Decanoyl-CoA (n-C10:0CoA) + Flavin adenine dinucleotide oxidized -> Trans-Dec-2-enoyl-CoA + Flavin adenine dinucleotide reduced | cytosol | 1.3.99.3 | fadE | -
ACOAD4f_rev: Acyl-CoA dehydrogenase (decanoyl-CoA) | Trans-Dec-2-enoyl-CoA + Flavin adenine dinucleotide reduced -> Decanoyl-CoA (n-C10:0CoA) + Flavin adenine dinucleotide oxidized | cytosol | 1.3.99.3 | - | -
ACOAD5f_rev: Acyl-CoA dehydrogenase (dodecanoyl-CoA) | Trans-Dodec-2-enoyl-CoA + Flavin adenine dinucleotide reduced -> Dodecanoyl-CoA (n-C12:0CoA) + Flavin adenine dinucleotide oxidized | cytosol | 1.3.3.6, 1.3.8.7, 1.3.8.8 | - | -
ACOAD5f_for: Acyl-CoA dehydrogenase (dodecanoyl-CoA) | Dodecanoyl-CoA (n-C12:0CoA) + Flavin adenine dinucleotide oxidized -> Trans-Dodec-2-enoyl-CoA + Flavin adenine dinucleotide reduced | cytosol | 1.3.99.3, 1.3.99.-, 1.3.3.6, 1.3.8.8, 1.3.8.7 | fadE | -
ACOAD3f_for: Acyl-CoA dehydrogenase (octanoyl-CoA) | Flavin adenine dinucleotide oxidized + Octanoyl-CoA (n-C8:0CoA) -> Flavin adenine dinucleotide reduced + Trans-Oct-2-enoyl-CoA | cytosol | 1.3.99.3, 1.3.99.-, 1.3.3.6, 1.3.8.8, 1.3.8.7 | fadE | -
ACOAD3f_rev: Acyl-CoA dehydrogenase (octanoyl-CoA) | Flavin adenine dinucleotide reduced + Trans-Oct-2-enoyl-CoA -> Flavin adenine dinucleotide oxidized + Octanoyl-CoA (n-C8:0CoA) | cytosol | 1.3.3.6, 1.3.8.7, 1.3.8.8 | - | -
ACOAD2f_for: Acyl-CoA dehydrogenase (hexanoyl-CoA) | Flavin adenine dinucleotide oxidized + Hexanoyl-CoA (n-C6:0CoA) -> Flavin adenine dinucleotide reduced + Trans-Hex-2-enoyl-CoA | cytosol | 1.3.99.3 | fadE | -
ACOAD2f_rev: Acyl-CoA dehydrogenase (hexanoyl-CoA) | Flavin adenine dinucleotide reduced + Trans-Hex-2-enoyl-CoA -> Flavin adenine dinucleotide oxidized + Hexanoyl-CoA (n-C6:0CoA) | cytosol | 1.3.99.3 | - | -
ACOAD6f_for: Acyl-CoA dehydrogenase (tetradecanoyl-CoA) | Flavin adenine dinucleotide oxidized + Tetradecanoyl-CoA (n-C14:0CoA) -> Flavin adenine dinucleotide reduced + Trans-Tetradec-2-enoyl-CoA | cytosol | 1.3.99.3, 1.3.8.9, 1.3.99.-, 1.3.3.6, 1.3.8.8, 1.3.8.7 | fadE | -
ACOAD6f_rev: Acyl-CoA dehydrogenase (tetradecanoyl-CoA) | Flavin adenine dinucleotide reduced + Trans-Tetradec-2-enoyl-CoA -> Flavin adenine dinucleotide oxidized + Tetradecanoyl-CoA (n-C14:0CoA) | cytosol | 1.3.3.6, 1.3.8.7, 1.3.8.8 | - | -
CTECOAI6_rev: 3-cis-2-trans-enoyl-CoA isomerase | Trans-Tetradec-2-enoyl-CoA -> Tetradecenoyl-CoA (n-C14:1CoA) | cytosol | 5.3.3.8 | - | -
CTECOAI6_for: 3-cis-2-trans-enoyl-CoA isomerase | Tetradecenoyl-CoA (n-C14:1CoA) -> Trans-Tetradec-2-enoyl-CoA | cytosol | 5.3.3.8 | fadB | -
MACPD: Malonyl-ACP decarboxylase | H+ + Malonyl-[acyl-carrier protein] -> Acetyl-ACP + CO2 | cytosol | 4.1.1.87 | fabB | -
MCOATA_rev: Malonyl-CoA-ACP transacylase | Coenzyme A + Malonyl-[acyl-carrier protein] -> Acyl carrier protein + Malonyl CoA | cytosol | 2.3.1.-, 2.3.1.0, 2.3.1.39 | - | -